H. lacustris v0.0.1 (asaldivar93/haematococcus_lacustris): G_Amino sugar and nucleotide sugar metabolism
Organism: an organism or community that the file does not name
10 reactions and 8 genes.

reaction | equation | compartment | EC | gene rule | PMID
UA4E: UDP-L-arabinose 4-epimerase | UDP-D-xylose <-> UDP-L-arabinose | cytoplasm | 5.1.3.5 | KAJ9508512.1 | -
UAD: UDP-L-arabinose degradation | H2O + UDP-L-arabinose -> L-Arabinose + H+ + UDP | cytoplasm | - | KAJ9533277.1 | -
AAPT: ATP:L-arabinose 1-phosphotransferase | L-Arabinose + ATP -> ADP + beta-L-Arabinose 1-phosphate + H+ | cytoplasm | 2.7.1.46 | KAJ9509756.1 | -
UMPU: UTP:UTP-monosaccharide-1-phosphate uridylyltransferase | beta-L-Arabinose 1-phosphate + H+ + UDP -> Phosphate + UDP-L-arabinose | cytoplasm | 2.7.7.37 | - | -
UDPGALOR: UDP-D-galactose:NAD+ 6-oxidoreductase | H2O + 2 NAD+ + UDP-galactose -> 3 H+ + 2 NADH + UDP-D-galacturonate | cytoplasm | 1.1.1.- | - | -
ACGAM6PSi: acetyl-CoA:D-glucosamine-6-phosphate N-acetyltransferase | Acetyl-CoA + D-Glucosamine 6-phosphate -> N-Acetyl-D-glucosamine 6-phosphate + CoA + H+ | cytoplasm | - | KAJ9523892.1 | -
ACGAMPM: N-Acetyl-D-glucosamine 1-phosphate 1,6-phosphomutase | N-Acetyl-D-glucosamine 6-phosphate <-> N-Acetyl-D-glucosamine 1-phosphate | cytoplasm | 5.4.2.3 | KAJ9522032.1 | -
UDPACGLP: UTP:N-acetyl-alpha-D-glucosamine-1-phosphate uridylyltransferase | N-Acetyl-D-glucosamine 1-phosphate + H+ + UTP <-> Diphosphate + UDP-N-acetyl-D-glucosamine | cytoplasm | 2.7.7.23 | KAJ9534355.1 | -
G6PDA: D-glucosamine-6-phosphate aminohydrolase (ketol isomerizing) | D-Glucosamine 6-phosphate + H2O <-> beta-D-Fructose 6-phosphate + Ammonium | cytoplasm | 3.5.99.6 | KAJ9518114.1 | -
GF6PTA: L-glutamine:D-fructose-6-phosphate isomerase (deaminating) | beta-D-Fructose 6-phosphate + L-Glutamine -> D-Glucosamine 6-phosphate + L-Glutamate | cytoplasm | 2.6.1.16 | KAJ9519758.1 | -